One subsystem of AAA028G02_SEED_model (celawson87/reverseEcology), a genome-scale metabolic model of an organism or community that the file does not name: 65 reactions and 66 genes.
The model file names no subsystems; reactions are grouped by the subsystem or pathway that their identifiers have in BiGG, VMH, KEGG or MetaCyc, so a group may be only a fragment of its pathway.

1. Dipeptide transport via ABC system (met-ala), EC 3.A.1.5.-
   ATP [cytosol_0] + H2O [cytosol_0] + met-L-ala-L [extracellular_0] -> H+ [cytosol_0] + Phosphate [cytosol_0] + ADP [cytosol_0] + met-L-ala-L [cytosol_0]
   Genes: AAA028G02_CDS_886

2. L-Valine-ABC transport, EC 3.6.3.22
   ATP [cytosol_0] + H2O [cytosol_0] + L-Valine [extracellular_0] -> H+ [cytosol_0] + Phosphate [cytosol_0] + ADP [cytosol_0] + L-Valine [cytosol_0]
   Genes: (AAA028G02_CDS_224 or AAA028G02_CDS_1192) or (AAA028G02_CDS_74 or AAA028G02_CDS_1194 or AAA028G02_CDS_226 or AAA028G02_CDS_55) or (AAA028G02_CDS_54 or AAA028G02_CDS_1193 or AAA028G02_CDS_223) or (AAA028G02_CDS_56 or AAA028G02_CDS_225 or AAA028G02_CDS_1195)

3. Dipeptide transport via ABC system (ala-leu), EC 3.6.3.23, 3.A.1.5.-
   ATP [cytosol_0] + H2O [cytosol_0] + Ala-Leu [extracellular_0] -> H+ [cytosol_0] + Phosphate [cytosol_0] + ADP [cytosol_0] + Ala-Leu [cytosol_0]
   Genes: AAA028G02_CDS_886

4. Gly-Cys ABC transporters, EC 3.A.1.5.-
   ATP [cytosol_0] + Gly-Cys [extracellular_0] + H2O [cytosol_0] -> Gly-Cys [cytosol_0] + Phosphate [cytosol_0] + ADP [cytosol_0]
   Genes: AAA028G02_CDS_886

5. NAD(P) transhydrogenase, EC 1.6.1.1
   2 H+ [extracellular_0] + NADP [cytosol_0] + NADH [cytosol_0] <-> 2 H+ [cytosol_0] + NAD [cytosol_0] + NADPH [cytosol_0]
   Genes: unknown gene and (AAA028G02_CDS_1230 or AAA028G02_CDS_1231)

6. Vitamin ABC transport
   ATP [cytosol_0] + H2O [cytosol_0] + Vitamin B12 [extracellular_0] -> H+ [cytosol_0] + Phosphate [cytosol_0] + Vitamin B12 [cytosol_0] + ADP [cytosol_0]
   Genes: unknown genes and AAA028G02_CDS_373

7. Orthophosphate-ABC transport, EC 3.6.3.27, 3.A.1.7.-, 7.3.2.1
   ATP [cytosol_0] + H2O [cytosol_0] + Phosphate [extracellular_0] <-> H+ [cytosol_0] + 2 Phosphate [cytosol_0] + ADP [cytosol_0]
   Genes: AAA028G02_CDS_1285 and AAA028G02_CDS_1283 and AAA028G02_CDS_1284 and AAA028G02_CDS_1286

8. cytochrome oxidase bd (menaquinol-8: 2 protons)
   2 H+ [cytosol_0] + 0.5 O2 [cytosol_0] + Menaquinol 8 [cytosol_0] -> 2 H+ [extracellular_0] + H2O [cytosol_0] + Menaquinone 8 [cytosol_0]
   Genes: AAA028G02_CDS_785 or AAA028G02_CDS_786 or AAA028G02_CDS_875 or AAA028G02_CDS_876

9. Nitrate reductase (Menaquinol-8)
   2 H+ [cytosol_0] + Nitrate [cytosol_0] + Menaquinol 8 [cytosol_0] <-> Nitrite [cytosol_0] + 2 H+ [extracellular_0] + H2O [cytosol_0] + Menaquinone 8 [cytosol_0]
   Genes: AAA028G02_CDS_1032 and AAA028G02_CDS_1035 and AAA028G02_CDS_1033 and AAA028G02_CDS_1034

10. nitrite transport in via proton symport
   Nitrite [extracellular_0] + H+ [extracellular_0] <-> Nitrite [cytosol_0] + H+ [cytosol_0]
   Genes: AAA028G02_CDS_1030 or AAA028G02_CDS_1031

11. Gly-Try ABC transporters, EC 3.A.1.5.-
   ATP [cytosol_0] + H2O [cytosol_0] + Gly-Tyr [extracellular_0] -> Phosphate [cytosol_0] + ADP [cytosol_0] + Gly-Tyr [cytosol_0]
   Genes: AAA028G02_CDS_886

12. NADH dehydrogenase (ubiquinone-8 & 3.5 protons), EC 1.6.5.3
   4.5 H+ [cytosol_0] + Ubiquinone-8 [cytosol_0] + NADH [cytosol_0] <-> 3.5 H+ [extracellular_0] + Ubiquinol-8 [cytosol_0] + NAD [cytosol_0]
   Genes: AAA028G02_CDS_243 and AAA028G02_CDS_242 and AAA028G02_CDS_244 and AAA028G02_CDS_240 and AAA028G02_CDS_249 and AAA028G02_CDS_246 and AAA028G02_CDS_252 and AAA028G02_CDS_245 and AAA028G02_CDS_241 and AAA028G02_CDS_248 and AAA028G02_CDS_247 and AAA028G02_CDS_251 and AAA028G02_CDS_253 and AAA028G02_CDS_250

13. Spermidine-ABC transport, EC 3.6.3.31
   ATP [cytosol_0] + H2O [cytosol_0] + Spermidine [extracellular_0] -> H+ [cytosol_0] + Phosphate [cytosol_0] + Spermidine [cytosol_0] + ADP [cytosol_0]
   Genes: unknown gene and AAA028G02_CDS_738 and AAA028G02_CDS_739 and unknown genes and AAA028G02_CDS_740

14. sn-Glycerol ABC transport, EC 3.6.3.20, 7.6.2.j
   ATP [cytosol_0] + Glycerol-3-phosphate [extracellular_0] + H2O [cytosol_0] -> H+ [cytosol_0] + Glycerol-3-phosphate [cytosol_0] + Phosphate [cytosol_0] + ADP [cytosol_0]
   Genes: AAA028G02_CDS_1166

15. potassium transport out via proton antiport, EC 2.A.37.-.-
   H+ [extracellular_0] + K+ [cytosol_0] <-> H+ [cytosol_0] + K+ [extracellular_0]
   Genes: AAA028G02_CDS_820 or AAA028G02_CDS_819

16. Dipeptide transport via ABC system (cgly), EC 3.6.3.23, 3.A.1.5.-
   ATP [cytosol_0] + H2O [cytosol_0] + Cys-Gly [extracellular_0] -> H+ [cytosol_0] + Phosphate [cytosol_0] + ADP [cytosol_0] + Cys-Gly [cytosol_0]
   Genes: AAA028G02_CDS_886

17. Dipeptide transport via ABC system (ala-glu), EC 3.A.1.5.-
   ATP [cytosol_0] + H2O [cytosol_0] + ala-L-glu-L [extracellular_0] -> H+ [cytosol_0] + Phosphate [cytosol_0] + ADP [cytosol_0] + ala-L-glu-L [cytosol_0]
   Genes: AAA028G02_CDS_886

18. Dipeptide transport via ABC system (gly-asp), EC 3.6.3.23
   gly-asp-L [extracellular_0] + ATP [cytosol_0] + H2O [cytosol_0] -> H+ [cytosol_0] + gly-asp-L [cytosol_0] + Phosphate [cytosol_0] + ADP [cytosol_0]
   Genes: AAA028G02_CDS_886

19. cytochrome oxidase bo3 (ubiquinol-8: 2.5 protons)
   2.5 H+ [cytosol_0] + Ubiquinol-8 [cytosol_0] + 0.5 O2 [cytosol_0] -> 2.5 H+ [extracellular_0] + H2O [cytosol_0] + Ubiquinone-8 [cytosol_0]
   Genes: unknown genes and AAA028G02_CDS_876 and AAA028G02_CDS_875 and unknown gene) or (AAA028G02_CDS_785 and AAA028G02_CDS_786) or (unknown gene and AAA028G02_CDS_788 and unknown genes

20. cytochrome-c oxidase (H+/e- = 2), EC 1.9.3.1
   6 H+ [cytosol_0] + 2 Cytochrome c2+ [cytosol_0] + 0.5 O2 [cytosol_0] <-> 4 H+ [extracellular_0] + H2O [cytosol_0] + 2 Cytochrome c3+ [cytosol_0]
   Genes: unknown gene and AAA028G02_CDS_878 and AAA028G02_CDS_872 and AAA028G02_CDS_871

21. Dipeptide transport via ABC system (ala-his), EC 3.6.3.23, 3.A.1.5.-
   ATP [cytosol_0] + H2O [cytosol_0] + Ala-His [extracellular_0] -> H+ [cytosol_0] + Phosphate [cytosol_0] + Ala-His [cytosol_0] + ADP [cytosol_0]
   Genes: AAA028G02_CDS_886

22. Gly-Leu ABC transporters, EC 3.A.1.5.-
   ATP [cytosol_0] + Gly-Leu [extracellular_0] + H2O [cytosol_0] -> Gly-Leu [cytosol_0] + Phosphate [cytosol_0] + ADP [cytosol_0]
   Genes: AAA028G02_CDS_886

23. Dipeptide transport via ABC system (ala-asp), EC 3.6.3.23, 3.A.1.5.-
   ATP [cytosol_0] + H2O [cytosol_0] + ala-L-asp-L [extracellular_0] -> H+ [cytosol_0] + Phosphate [cytosol_0] + ADP [cytosol_0] + ala-L-asp-L [cytosol_0]
   Genes: AAA028G02_CDS_886

24. maltohexaose transport via ABC system
   ATP [cytosol_0] + H2O [cytosol_0] + Maltohexaose [extracellular_0] -> H+ [cytosol_0] + Phosphate [cytosol_0] + Maltohexaose [cytosol_0] + ADP [cytosol_0]
   Genes: AAA028G02_CDS_496 or AAA028G02_CDS_495

25. Dipeptide transport via ABC system (ala-gln), EC 3.6.3.23, 3.A.1.5.-
   ATP [cytosol_0] + H2O [cytosol_0] + Ala-Gln [extracellular_0] -> H+ [cytosol_0] + Phosphate [cytosol_0] + ADP [cytosol_0] + Ala-Gln [cytosol_0]
   Genes: AAA028G02_CDS_886

26. L-Isoleucine-ABC transport, EC 3.6.3.22
   ATP [cytosol_0] + H2O [cytosol_0] + L-Isoleucine [extracellular_0] -> H+ [cytosol_0] + Phosphate [cytosol_0] + ADP [cytosol_0] + L-Isoleucine [cytosol_0]
   Genes: (AAA028G02_CDS_224 or AAA028G02_CDS_1192) or (AAA028G02_CDS_74 or AAA028G02_CDS_1194 or AAA028G02_CDS_226 or AAA028G02_CDS_55) or (AAA028G02_CDS_56 or AAA028G02_CDS_225 or AAA028G02_CDS_1195) or (AAA028G02_CDS_54 or AAA028G02_CDS_1193 or AAA028G02_CDS_223)

27. Ammonia transport via diffusion
   NH3 [extracellular_0] <-> NH3 [cytosol_0]
   Genes: AAA028G02_CDS_799

28. L-Leucine-ABC transport, EC 3.6.3.22
   ATP [cytosol_0] + H2O [cytosol_0] + L-Leucine [extracellular_0] -> H+ [cytosol_0] + Phosphate [cytosol_0] + ADP [cytosol_0] + L-Leucine [cytosol_0]
   Genes: (AAA028G02_CDS_224 or AAA028G02_CDS_1192) or (AAA028G02_CDS_74 or AAA028G02_CDS_1194 or AAA028G02_CDS_226 or AAA028G02_CDS_55) or (AAA028G02_CDS_56 or AAA028G02_CDS_225 or AAA028G02_CDS_1195) or (AAA028G02_CDS_54 or AAA028G02_CDS_1193 or AAA028G02_CDS_223)

29. Hypoxanthine ion-coupled transport
   HYXN [extracellular_0] + H+ [extracellular_0] <-> HYXN [cytosol_0] + H+ [cytosol_0]
   Genes: AAA028G02_CDS_951

30. iron (II) transport via ABC system
   ATP [cytosol_0] + H2O [cytosol_0] + Fe2+ [extracellular_0] -> H+ [cytosol_0] + Phosphate [cytosol_0] + Fe2+ [cytosol_0] + ADP [cytosol_0]
   Genes: unknown gene

31. chlorideion transport out via diffusion
   Cl- [extracellular_0] <-> Cl- [cytosol_0]
   Genes: unknown gene

32. Dipeptide transport via ABC system (gly-glu)
   ATP [cytosol_0] + H2O [cytosol_0] + gly-glu-L [extracellular_0] -> H+ [cytosol_0] + Phosphate [cytosol_0] + gly-glu-L [cytosol_0] + ADP [cytosol_0]
   Genes: AAA028G02_CDS_886

33. Zinc-ABC transport, EC 3.A.1.15.-, 7.2.2.s
   ATP [cytosol_0] + H2O [cytosol_0] + Zn2+ [extracellular_0] -> H+ [cytosol_0] + Phosphate [cytosol_0] + ADP [cytosol_0] + Zn2+ [cytosol_0]
   Genes: AAA028G02_CDS_390 and (AAA028G02_CDS_389 or AAA028G02_CDS_401) and AAA028G02_CDS_391

34. Dipeptide transport via ABC system (gly-gln), EC 3.6.3.23, 3.A.1.5.-
   ATP [cytosol_0] + H2O [cytosol_0] + Gly-Gln [extracellular_0] -> H+ [cytosol_0] + Phosphate [cytosol_0] + ADP [cytosol_0] + Gly-Gln [cytosol_0]
   Genes: AAA028G02_CDS_886

35. Dipeptide transport via ABC system (gly-asn), EC 3.A.1.5.-
   gly-asn-L [extracellular_0] + ATP [cytosol_0] + H2O [cytosol_0] -> H+ [cytosol_0] + gly-asn-L [cytosol_0] + Phosphate [cytosol_0] + ADP [cytosol_0]
   Genes: AAA028G02_CDS_886

36. cadmium transport out via ABC system, EC 3.6.3.3, 3.6.3.46, 3.A.3.-.-
   ATP [cytosol_0] + H2O [cytosol_0] + Cd2+ [cytosol_0] -> H+ [cytosol_0] + Phosphate [cytosol_0] + Cd2+ [extracellular_0] + ADP [cytosol_0]
   Genes: AAA028G02_CDS_1233

37. Maltotriose transport via ABC system, EC 3.6.3.18
   ATP [cytosol_0] + H2O [cytosol_0] + Amylotriose [extracellular_0] -> H+ [cytosol_0] + Phosphate [cytosol_0] + ADP [cytosol_0] + Amylotriose [cytosol_0]
   Genes: AAA028G02_CDS_496 and unknown genes and AAA028G02_CDS_495

38. cytosine transport in via proton symport
   Cytosine [extracellular_0] + H+ [extracellular_0] <-> Cytosine [cytosol_0] + H+ [cytosol_0]
   Genes: AAA028G02_CDS_849

39. Mercury (Hg+2) ABC transporter
   ATP [cytosol_0] + H2O [cytosol_0] + Hg2+ [cytosol_0] -> H+ [cytosol_0] + Phosphate [cytosol_0] + ADP [cytosol_0] + Hg2+ [extracellular_0]
   Genes: AAA028G02_CDS_1233

40. Ferrichrome ABC transport
   ATP [cytosol_0] + H2O [cytosol_0] + Ferrichrome [extracellular_0] -> H+ [cytosol_0] + Phosphate [cytosol_0] + ADP [cytosol_0] + Ferrichrome [cytosol_0]
   Genes: AAA028G02_CDS_65 and unknown genes

41. sulfate transport in via proton symport, EC 2.A.53.-.-
   H+ [extracellular_0] + Sulfate [extracellular_0] <-> H+ [cytosol_0] + Sulfate [cytosol_0]
   Genes: unknown gene

42. Dipeptide transport via ABC system (ala-gly), EC 3.6.3.23, 3.A.1.5.-
   ATP [cytosol_0] + H2O [cytosol_0] + L-alanylglycine [extracellular_0] -> H+ [cytosol_0] + Phosphate [cytosol_0] + L-alanylglycine [cytosol_0] + ADP [cytosol_0]
   Genes: AAA028G02_CDS_886

43. Cob(1)alamin transport via ABC system, EC 3.6.3.33
   ATP [cytosol_0] + H2O [cytosol_0] + Cbl [extracellular_0] -> H+ [cytosol_0] + Phosphate [cytosol_0] + Cbl [cytosol_0] + ADP [cytosol_0]
   Genes: unknown genes and AAA028G02_CDS_373

44. Thiamine transport in via proton symport
   H+ [extracellular_0] + Thiamin [extracellular_0] <-> H+ [cytosol_0] + Thiamin [cytosol_0]
   Genes: AAA028G02_CDS_849

45. nitrate transport in via proton symport
   H+ [extracellular_0] + Nitrate [extracellular_0] <-> H+ [cytosol_0] + Nitrate [cytosol_0]
   Genes: AAA028G02_CDS_1030 or AAA028G02_CDS_1031

46. Nitrate reductase (Ubiquinol-8), EC 1.7.99.4
   2 H+ [cytosol_0] + Ubiquinol-8 [cytosol_0] + Nitrate [cytosol_0] -> Nitrite [cytosol_0] + 2 H+ [extracellular_0] + H2O [cytosol_0] + Ubiquinone-8 [cytosol_0]
   Genes: AAA028G02_CDS_1032 and AAA028G02_CDS_1035 and AAA028G02_CDS_1033 and AAA028G02_CDS_1034

47. Dipeptide transport via ABC system (gly-met), EC 3.6.3.23, 3.A.1.5.-
   ATP [cytosol_0] + Gly-Met [extracellular_0] + H2O [cytosol_0] -> H+ [cytosol_0] + Gly-Met [cytosol_0] + Phosphate [cytosol_0] + ADP [cytosol_0]
   Genes: AAA028G02_CDS_886

48. Uracil ion-coupled transport, EC 2.A.40.-.-
   Uracil [extracellular_0] + H+ [extracellular_0] <-> Uracil [cytosol_0] + H+ [cytosol_0]
   Genes: AAA028G02_CDS_841 or AAA028G02_CDS_849

49. Lead (Pb+2) ABC transporter
   ATP [cytosol_0] + H2O [cytosol_0] + Pb [cytosol_0] -> H+ [cytosol_0] + Phosphate [cytosol_0] + ADP [cytosol_0] + Pb [extracellular_0]
   Genes: AAA028G02_CDS_1233

50. Maltose-ABC transport, EC 3.6.3.18, 3.6.3.19, 3.A.1.1.-
   ATP [cytosol_0] + Maltose [extracellular_0] + H2O [cytosol_0] -> H+ [cytosol_0] + Maltose [cytosol_0] + Phosphate [cytosol_0] + ADP [cytosol_0]
   Genes: AAA028G02_CDS_496 and unknown gene and AAA028G02_CDS_495

51. Gly-Phe ABC transporters, EC 3.A.1.5.-
   Gly-Phe [extracellular_0] + ATP [cytosol_0] + H2O [cytosol_0] -> Gly-Phe [cytosol_0] + Phosphate [cytosol_0] + ADP [cytosol_0]
   Genes: AAA028G02_CDS_886

52. Urea transport via facilitate diffusion
   Urea [extracellular_0] <-> Urea [cytosol_0]
   Genes: unknown gene

53. Putrescine-ABC transport, EC 3.6.3.31
   Putrescine [extracellular_0] + ATP [cytosol_0] + H2O [cytosol_0] -> H+ [cytosol_0] + Putrescine [cytosol_0] + Phosphate [cytosol_0] + ADP [cytosol_0]
   Genes: unknown gene and AAA028G02_CDS_738 and AAA028G02_CDS_739 and unknown genes and AAA028G02_CDS_740

54. Cobalamin uptake in via ABC transport, EC 3.6.3.33
   ATP [cytosol_0] + H2O [cytosol_0] + Vitamin B12r [extracellular_0] -> H+ [cytosol_0] + Phosphate [cytosol_0] + Vitamin B12r [cytosol_0] + ADP [cytosol_0]
   Genes: unknown genes and AAA028G02_CDS_373

55. Dipeptide transport via ABC system (ala-thr), EC 3.A.1.5.-
   ATP [cytosol_0] + H2O [cytosol_0] + ala-L-Thr-L [extracellular_0] -> H+ [cytosol_0] + Phosphate [cytosol_0] + ala-L-Thr-L [cytosol_0] + ADP [cytosol_0]
   Genes: AAA028G02_CDS_886

56. Dipeptide transport via ABC system (gly-pro-L), EC 3.A.1.5.-
   ATP [cytosol_0] + gly-pro-L [extracellular_0] + H2O [cytosol_0] -> H+ [cytosol_0] + gly-pro-L [cytosol_0] + Phosphate [cytosol_0] + ADP [cytosol_0]
   Genes: AAA028G02_CDS_886

57. allantoin transport in via proton symport
   Allantoin [extracellular_0] + H+ [extracellular_0] <-> Allantoin [cytosol_0] + H+ [cytosol_0]
   Genes: AAA028G02_CDS_849

58. hydrogenase (ubiquinone-8: 2 protons), EC 1.18.99.1
   2 H+ [cytosol_0] + Ubiquinone-8 [cytosol_0] + H2 [cytosol_0] -> 2 H+ [extracellular_0] + Ubiquinol-8 [cytosol_0]
   Genes: AAA028G02_CDS_785 and unknown genes

59. magnesium transport via ABC system, EC 3.6.3.2, 7.2.2.m
   ATP [cytosol_0] + H2O [cytosol_0] + Mg [extracellular_0] -> H+ [cytosol_0] + Phosphate [cytosol_0] + ADP [cytosol_0] + Mg [cytosol_0]
   Genes: unknown gene

60. Fe3+-ABC transport, EC 3.6.3.30, 7.2.2.e
   fe3 [extracellular_0] + ATP [cytosol_0] + H2O [cytosol_0] -> fe3 [cytosol_0] + H+ [cytosol_0] + Phosphate [cytosol_0] + ADP [cytosol_0]
   Genes: unknown gene

61. H2Ot5
   H2O [cytosol_0] -> H2O [extracellular_0]
   Genes: unknown gene

62. CO2 transport via diffusion
   CO2 [extracellular_0] <-> CO2 [cytosol_0]
   Genes: unknown gene

63. O2 transport via diffusion
   O2 [extracellular_0] <-> O2 [cytosol_0]
   Genes: unknown gene

64. Copper transport via ABC system
   Cu2+ [extracellular_0] + ATP [cytosol_0] + H2O [cytosol_0] -> Cu2+ [cytosol_0] + H+ [cytosol_0] + Phosphate [cytosol_0] + ADP [cytosol_0]
   Genes: AAA028G02_CDS_1233

65. Copper export via ATPase, EC 3.6.3.-, 3.6.3.4, 3.A.3.-.-
   Cu2+ [cytosol_0] + ATP [cytosol_0] + H2O [cytosol_0] -> Cu2+ [extracellular_0] + H+ [cytosol_0] + Phosphate [cytosol_0] + ADP [cytosol_0]
   Genes: AAA028G02_CDS_1233

Subsystem: Transport